Porphyrin metabolism - Salmonella enterica subsp. enterica serovar Typhimurium ST4/74
KEGG pathway seb00860
Organism: Salmonella enterica subsp. enterica serovar Typhimurium ST4/74 (Prokaryotes > Bacteria > Enterobacteria > Salmonella)
Projected from a reference pathway through KEGG orthologs, so not all of it need apply to this organism.
Class: Metabolism > Metabolism of cofactors and vitamins

Porphyrins are a group of chemical compounds with the backbone ring structure consisting of four linked pyrrole units. Metal complexes of porphyrins, as well as those of corrinoids with the one-carbon shorter ring structure, play important biological roles. They include iron-containing heme, magnesium-containing chlorophyll, nickel-containing coenzyme F430 and cobalt-containing cobamide (such as vitamin B12 coenzyme) as shown in this map.

[Heme biosynthesis, plants and bacteria, glutamate => heme (module M00121, complete in this genome)]
1) L-Glutamate => L-Glutamyl-tRNA(Glu). tRNA(Glu) + L-Glutamate + ATP <=> L-Glutamyl-tRNA(Glu) + Diphosphate + AMP (R05578, EC 6.1.1.17). Catalysed by glutamyl-tRNA synthetase: gltX (STM474_2516).
2) L-Glutamyl-tRNA(Glu) => (S)-4-Amino-5-oxopentanoate. L-Glutamyl-tRNA(Glu) + NADPH + H+ <=> (S)-4-Amino-5-oxopentanoate + tRNA(Glu) + NADP+ (R04109, EC 1.2.1.70). Catalysed by glutamyl-tRNA reductase: hemA (STM474_1794).
3) (S)-4-Amino-5-oxopentanoate => 5-Aminolevulinate. 5-Aminolevulinate <=> (S)-4-Amino-5-oxopentanoate (R02272, EC 5.4.3.8). Catalysed by glutamate-1-semialdehyde 2,1-aminomutase: hemL (STM474_0211).
4) 5-Aminolevulinate => Porphobilinogen. 2 5-Aminolevulinate <=> Porphobilinogen + 2 H2O (R00036, EC 4.2.1.24). Catalysed by porphobilinogen synthase: hemB (STM474_0387).
5) Porphobilinogen => Hydroxymethylbilane. 4 Porphobilinogen + H2O <=> Hydroxymethylbilane + 4 Ammonia (R00084, EC 2.5.1.61). Catalysed by hydroxymethylbilane synthase: hemC (STM474_4116).
6) Hydroxymethylbilane => Uroporphyrinogen III. Hydroxymethylbilane <=> Uroporphyrinogen III + H2O (R03165, EC 4.2.1.75). Catalysed by uroporphyrinogen-III synthase: hemD (STM474_4115).
7) Uroporphyrinogen III => Coproporphyrinogen III. Uroporphyrinogen III <=> Coproporphyrinogen III + 4 CO2 (R03197, EC 4.1.1.37). Catalysed by uroporphyrinogen decarboxylase: hemE (STM474_4353).
8) Coproporphyrinogen III => Protoporphyrinogen IX. Coproporphyrinogen III + Oxygen <=> Protoporphyrinogen IX + 2 CO2 + 2 H2O (R03220, EC 1.3.3.3). Catalysed by coproporphyrinogen III oxidase: hemF (STM474_2554). Alternatively: Coproporphyrinogen III + 2 S-Adenosyl-L-methionine <=> Protoporphyrinogen IX + 2 CO2 + 2 L-Methionine + 2 5'-Deoxyadenosine (R06895, EC 1.3.98.3). Catalysed by oxygen-independent coproporphyrinogen III oxidase: hemN (STM474_4182), STM474_4189.
9) Protoporphyrinogen IX => Protoporphyrin. Protoporphyrinogen IX + 3 Quinone <=> Protoporphyrin + 3 Hydroquinone (R09489, EC 1.3.5.3). Catalysed by menaquinone-dependent protoporphyrinogen oxidase: hemG (STM474_4165).
10) Protoporphyrin => Heme. Protoporphyrin + Fe2+ <=> Heme + 2 H+ (R00310, EC 4.98.1.1). Catalysed by protoporphyrin/coproporphyrin ferrochelatase: hemH (STM474_0510).

[Cobalamin biosynthesis, cobyrinate a,c-diamide => cobalamin (module M00122, complete in this genome)]
1) Cob(II)yrinate a,c diamide => Adenosyl cobyrinate a,c diamide. 2 ATP + 2 Cob(II)yrinate a,c diamide + [Reduced NADPH---hemoprotein reductase] <=> 2 Triphosphate + 2 Adenosyl cobyrinate a,c diamide + [Oxidized NADPH---hemoprotein reductase] (R12184, EC 2.5.1.17). Catalysed by cob(I)alamin adenosyltransferase: btuR (STM474_1735).
2) Adenosyl cobyrinate a,c diamide => Adenosyl cobyrinate hexaamide. Adenosyl cobyrinate a,c diamide + 4 L-Glutamine + 4 ATP + 4 H2O <=> Adenosyl cobyrinate hexaamide + 4 L-Glutamate + 4 Orthophosphate + 4 ADP (R05225, EC 6.3.5.10). Catalysed by adenosylcobyric acid synthase: cobQ (STM474_2104).
3) Adenosyl cobyrinate hexaamide => Adenosyl cobinamide. ATP + Adenosyl cobyrinate hexaamide + (R)-1-Aminopropan-2-ol <=> ADP + Orthophosphate + Adenosyl cobinamide (R07302, EC 6.3.1.10). Catalysed by adenosylcobinamide-phosphate synthase: cbiB (STM474_2119).
4) Adenosyl cobinamide => Adenosyl cobinamide phosphate. Adenosyl cobinamide + ATP <=> Adenosyl cobinamide phosphate + ADP (R05221, EC 2.7.1.156). Catalysed by adenosylcobinamide kinase / adenosylcobinamide-phosphate guanylyltransferase: cobU (STM474_2103). Alternatively: Adenosyl cobinamide + GTP <=> Adenosyl cobinamide phosphate + GDP (R06558, EC 2.7.1.156). Catalysed by adenosylcobinamide kinase / adenosylcobinamide-phosphate guanylyltransferase: cobU.
- Alternative to steps 3-4: Adenosyl cobyrinate hexaamide => Adenosyl cobinamide phosphate. Adenosyl cobyrinate hexaamide + D-1-Aminopropan-2-ol O-phosphate + ATP <=> Adenosyl cobinamide phosphate + ADP + Orthophosphate (R06529, EC 6.3.1.10). Catalysed by adenosylcobinamide-phosphate synthase: cbiB.
5) Adenosyl cobinamide phosphate => Adenosine-GDP-cobinamide. Adenosyl cobinamide phosphate + GTP <=> Adenosine-GDP-cobinamide + Diphosphate (R05222, EC 2.7.7.62). Catalysed by adenosylcobinamide kinase / adenosylcobinamide-phosphate guanylyltransferase: cobU.
6) New starting compound: Dimethylbenzimidazole => N1-(5-Phospho-alpha-D-ribosyl)-5,6-dimethylbenzimidazole. Nicotinate D-ribonucleotide + Dimethylbenzimidazole <=> Nicotinate + N1-(5-Phospho-alpha-D-ribosyl)-5,6-dimethylbenzimidazole + H+ (R04148, EC 2.4.2.21). Catalysed by nicotinate-nucleotide--dimethylbenzimidazole phosphoribosyltransferase: cobT (STM474_2101).
7) N1-(5-Phospho-alpha-D-ribosyl)-5,6-dimethylbenzimidazole => alpha-Ribazole. N1-(5-Phospho-alpha-D-ribosyl)-5,6-dimethylbenzimidazole + H2O <=> alpha-Ribazole + Orthophosphate (R04594, EC 3.1.3.73). Catalysed by alpha-ribazole phosphatase: cobC (STM474_0664).
8) Adenosine-GDP-cobinamide + alpha-Ribazole => Cobamide coenzyme. Cobamide coenzyme + GMP <=> Adenosine-GDP-cobinamide + alpha-Ribazole (R05223, EC 2.7.8.26). Catalysed by adenosylcobinamide-GDP ribazoletransferase: cobS (STM474_2102).

[Siroheme biosynthesis, glutamyl-tRNA => siroheme (module M00846, complete in this genome)]
1) L-Glutamyl-tRNA(Glu) => (S)-4-Amino-5-oxopentanoate. Reaction R04109 (hemA), as in step 2 of module M00121.
2) (S)-4-Amino-5-oxopentanoate => 5-Aminolevulinate. Reaction R02272 (hemL), as in step 3 of module M00121.
3) 5-Aminolevulinate => Porphobilinogen. Reaction R00036 (hemB), as in step 4 of module M00121.
4) Porphobilinogen => Hydroxymethylbilane. Reaction R00084 (hemC), as in step 5 of module M00121.
5) Hydroxymethylbilane => Uroporphyrinogen III. Reaction R03165 (hemD), as in step 6 of module M00121.
6) Uroporphyrinogen III => Precorrin 2. 2 S-Adenosyl-L-methionine + Uroporphyrinogen III <=> 2 S-Adenosyl-L-homocysteine + Precorrin 2 (R03194, EC 2.1.1.107). Catalysed by uroporphyrin-III C-methyltransferase / precorrin-2 dehydrogenase / sirohydrochlorin ferrochelatase: cysG (STM474_3644); uroporphyrin-III C-methyltransferase: hemX (STM474_4114).
7) Precorrin 2 => Sirohydrochlorin. Precorrin 2 + NAD+ <=> Sirohydrochlorin + NADH + H+ (R03947, EC 1.3.1.76). Catalysed by uroporphyrin-III C-methyltransferase / precorrin-2 dehydrogenase / sirohydrochlorin ferrochelatase: cysG.
8) Sirohydrochlorin => Siroheme. Siroheme + 2 H+ <=> Fe2+ + Sirohydrochlorin (R02864, EC 4.99.1.4). Catalysed by uroporphyrin-III C-methyltransferase / precorrin-2 dehydrogenase / sirohydrochlorin ferrochelatase: cysG.

[Cobalamin biosynthesis, anaerobic, uroporphyrinogen III => sirohydrochlorin => cobyrinate a,c-diamide (module M00924, partly present)]
1) Uroporphyrinogen III => Precorrin 2. Reaction R03194 (cysG, hemX), as in step 6 of module M00846.
2) Precorrin 2 => Sirohydrochlorin. Reaction R03947 (cysG), as in step 7 of module M00846.
3) Sirohydrochlorin => Cobalt-sirohydrochlorin. Sirohydrochlorin + Cobalt ion <=> Cobalt-sirohydrochlorin + 2 H+ (R05807, EC 4.99.1.3). Catalysed by sirohydrochlorin cobaltochelatase: cbiK (STM474_2110).
4) Cobalt-sirohydrochlorin => Cobalt-factor III. Cobalt-sirohydrochlorin + S-Adenosyl-L-methionine <=> Cobalt-factor III + S-Adenosyl-L-homocysteine (R05808, EC 2.1.1.151). Catalysed by precorrin-2/cobalt-factor-2 C20-methyltransferase: cobI (STM474_2109).
5) Cobalt-factor III => Cobalt-precorrin 4. S-Adenosyl-L-methionine + Cobalt-factor III + Reduced acceptor <=> S-Adenosyl-L-homocysteine + Cobalt-precorrin 4 + Acceptor (R11580, EC 2.1.1.272). Catalysed by precorrin-3B C17-methyltransferase / cobalt-factor III methyltransferase: cbiH (STM474_2112).
6) Cobalt-precorrin 4 => Cobalt-precorrin 5A. Cobalt-precorrin 4 + S-Adenosyl-L-methionine <=> Cobalt-precorrin 5A + S-Adenosyl-L-homocysteine (R05810, EC 2.1.1.271). Catalysed by precorrin-4/cobalt-precorrin-4 C11-methyltransferase: cbiF (STM474_2114).
7) Cobalt-precorrin 5A => Cobalt-precorrin 5B. Cobalt-precorrin 5A + H2O <=> Cobalt-precorrin 5B + Acetaldehyde (R07772, EC 3.7.1.12). Catalysed by cobalt-precorrin 5A hydrolase: cbiG (STM474_2113).
8) Cobalt-precorrin 5B => Cobalt-precorrin 6. Cobalt-precorrin 5B + S-Adenosyl-L-methionine <=> Cobalt-precorrin 6 + S-Adenosyl-L-homocysteine (R07773, EC 2.1.1.195). Catalysed by cobalt-precorrin-5B (C1)-methyltransferase: cbiD (STM474_2117).
9) Cobalt-precorrin 6 => Cobalt-dihydro-precorrin 6. Cobalt-precorrin 6 + NADH + H+ <=> Cobalt-dihydro-precorrin 6 + NAD+ (R05812, EC 1.3.1.106). Catalysed by precorrin-6A/cobalt-precorrin-6A reductase: cbiJ (STM474_2111).
10) Cobalt-dihydro-precorrin 6 => Cobalt-precorrin 7. Cobalt-dihydro-precorrin 6 + S-Adenosyl-L-methionine <=> Cobalt-precorrin 7 + S-Adenosyl-L-homocysteine + CO2 (R07774, EC 2.1.1.196). Catalysed by cobalt-precorrin-6B (C15)-methyltransferase: cbiT (STM474_2115).
11) Cobalt-precorrin 7 => Cobalt-precorrin 8. Cobalt-precorrin 7 + S-Adenosyl-L-methionine <=> Cobalt-precorrin 8 + S-Adenosyl-L-homocysteine (R07775, EC 2.1.1.289). Catalysed by cobalt-precorrin-7 (C5)-methyltransferase: cbiE (STM474_2116).
12) Cobalt-precorrin 8 <=> Cobyrinate (R05814, EC 5.4.99.60). Catalysed by precorrin-8X/cobalt-precorrin-8 methylmutase: cbiC (STM474_2118).
13) Cobyrinate => Cob(II)yrinate a,c diamide. Cobyrinate + 2 L-Glutamine + 2 ATP + 2 H2O <=> Cob(II)yrinate a,c diamide + 2 L-Glutamate + 2 ADP + 2 Orthophosphate (R05815, EC 6.3.5.11). Catalysed by cobyrinic acid a,c-diamide synthase: cbiA (STM474_2120).

[Cobalamin biosynthesis, aerobic, uroporphyrinogen III => precorrin 2 => cobyrinate a,c-diamide (module M00925, partly present)]
1) Uroporphyrinogen III => Precorrin 2. Reaction R03194 (cysG, hemX), as in step 6 of module M00846.
2) Precorrin 2 => Precorrin 3A. S-Adenosyl-L-methionine + Precorrin 2 <=> S-Adenosyl-L-homocysteine + Precorrin 3A + H+ (R03948, EC 2.1.1.130). Catalysed by precorrin-2/cobalt-factor-2 C20-methyltransferase: cobI.
3) Precorrin 3A => Precorrin 3B. Reaction R05217. No gene is listed for this step.
4) Precorrin 3B => Precorrin 4. S-Adenosyl-L-methionine + Precorrin 3B <=> S-Adenosyl-L-homocysteine + Precorrin 4 (R05180, EC 2.1.1.131). Catalysed by precorrin-3B C17-methyltransferase / cobalt-factor III methyltransferase: cbiH.
5) Precorrin 4 => Precorrin 5. S-Adenosyl-L-methionine + Precorrin 4 <=> S-Adenosyl-L-homocysteine + Precorrin 5 (R05181, EC 2.1.1.133). Catalysed by precorrin-4/cobalt-precorrin-4 C11-methyltransferase: cbiF.
6) Precorrin 5 => Precorrin 6X. Reaction R05219. No gene is listed for this step.
7) Precorrin 6X => Precorrin 6Y. Precorrin 6Y + NADP+ <=> Precorrin 6X + NADPH + H+ (R05150, EC 1.3.1.54). Catalysed by precorrin-6A/cobalt-precorrin-6A reductase: cbiJ.
8) Precorrin 6Y => Precorrin 8X. Reaction R05149. No gene is listed for this step.
9) Precorrin 8X <=> Hydrogenobyrinate (R05177, EC 5.4.99.61). Catalysed by precorrin-8X/cobalt-precorrin-8 methylmutase: cbiC.
10) Hydrogenobyrinate => Hydrogenobyrinate a,c diamide. Hydrogenobyrinate + 2 L-Glutamine + 2 ATP + 2 H2O <=> Hydrogenobyrinate a,c diamide + 2 Orthophosphate + 2 L-Glutamate + 2 ADP (R05224, EC 6.3.5.9). Catalysed by cobyrinic acid a,c-diamide synthase: cbiA.
11) Hydrogenobyrinate a,c diamide => Cob(II)yrinate a,c diamide. Reaction R05227. No gene is listed for this step.

[Further reactions]
- Coproporphyrin III => Fe-coproporphyrin III. Fe-coproporphyrin III + 2 H+ <=> Coproporphyrin III + Fe2+ (R11329, EC 4.99.1.9). Catalysed by protoporphyrin/coproporphyrin ferrochelatase: hemH.
- Cob(I)yrinate a,c diamide => Adenosyl cobyrinate a,c diamide. Cob(I)yrinate a,c diamide + ATP <=> Adenosyl cobyrinate a,c diamide + Triphosphate (R05220, EC 2.5.1.17). Catalysed by cob(I)alamin adenosyltransferase: btuR.
- Uroporphyrinogen I => Coproporphyrinogen I. Uroporphyrinogen I <=> Coproporphyrinogen I + 4 CO2 (R04972, EC 4.1.1.37). Catalysed by uroporphyrinogen decarboxylase: hemE.
- Fe2+ => Fe3+. Oxygen + 4 Fe2+ + 4 H+ <=> 4 Fe3+ + 2 H2O (R00078, EC 1.16.3.1). Catalysed by bacterioferritin: bfr (STM474_3608).
- Heme => Heme O. Heme + H2O + trans,trans-Farnesyl diphosphate <=> Heme O + Diphosphate (R07411, EC 2.5.1.141). Catalysed by heme o synthase: cyoE (STM474_0459).
- Cob(I)alamin => Cobamide coenzyme. ATP + Cob(I)alamin <=> Triphosphate + Cobamide coenzyme (R01492, EC 2.5.1.154, 2.5.1.17). Catalysed by ethanolamine utilization cobalamin adenosyltransferase: eutT (STM474_2570); cob(I)alamin adenosyltransferase: btuR.
- L-Threonine => L-Threonine O-3-phosphate. L-Threonine + ATP <=> L-Threonine O-3-phosphate + ADP (R06531, EC 2.7.1.177). Catalysed by L-threonine kinase: pduX (STM474_2143).
- L-Threonine O-3-phosphate => D-1-Aminopropan-2-ol O-phosphate. L-Threonine O-3-phosphate <=> D-1-Aminopropan-2-ol O-phosphate + CO2 (R06530, EC 4.1.1.81). Catalysed by threonine-phosphate decarboxylase: cobD (STM474_0665).
- Cobinamide => Adenosyl cobinamide. ATP + Cobinamide <=> Triphosphate + Adenosyl cobinamide (R07268, EC 2.5.1.17). Catalysed by cob(I)alamin adenosyltransferase: btuR.

[Compounds on the reference map, across all species]
L-Glutamate; Heme; Glycine; L-Threonine; Cobamide coenzyme; 5-Aminolevulinate; Bilirubin; Biliverdin; Cytochrome c; Cob(II)alamin; Siroheme; Cob(I)alamin; Porphobilinogen; Aquacob(III)alamin; Hydroxymethylbilane; Uroporphyrinogen III; Protoporphyrinogen IX; Hemoglobin; Chlorophyllide; Protoporphyrin; Precorrin 2; Uroporphyrin III; 4,5-Dioxopentanoate; Cyanocobalamin; Protochlorophyllide; L-Glutamyl-tRNA(Glu); Transferrin[Fe(II)]2; Dimethylbenzimidazole; Transferrin[Fe(III)]2; (R)-1-Aminopropan-2-ol; Coproporphyrinogen III; Aminoimidazole ribotide; Magnesium protoporphyrin; (S)-4-Amino-5-oxopentanoate; D-1-Aminopropan-2-ol O-phosphate; Magnesium protoporphyrin monomethyl ester; N1-(5-Phospho-alpha-D-ribosyl)-5,6-dimethylbenzimidazole; Chlorophyll a; Chlorophyll b; Uroporphyrinogen I; Uroporphyrin I; Coproporphyrinogen I; Coproporphyrin I; Coproporphyrin III; Precorrin 3A; Cobyrinate; Cobinamide; alpha-Ribazole; Coenzyme F430; Sirohydrochlorin; Apoferritin; Apotransferrin; Oxyhemoglobin; Myoglobin; Cytochrome a; Catalase; Peroxidase; (3Z)-Phycocyanobilin; Bilirubin beta-diglucuronide; L-Urobilinogen; I-Urobilinogen; D-Urobilinogen; L-Urobilin; Urobilin; D-Urobilin; Pheophytin a; Bacteriopheophytin; (3Z)-Phycoerythrobilin; (3Z)-Phytochromobilin; Precorrin 6Y; Precorrin 6X; Hydrogenobyrinate; Precorrin 3B; Precorrin 4; Precorrin 8X; Precorrin 5; Hydrogenobyrinate a,c diamide; Cob(II)yrinate a,c diamide; Cob(I)yrinate a,c diamide; Adenosyl cobyrinate a,c diamide; Adenosyl cobyrinate hexaamide; Adenosyl cobinamide; Adenosyl cobinamide phosphate; Adenosine-GDP-cobinamide; Bacteriochlorophyll a; Bacteriochlorophyll b; Cobalt-sirohydrochlorin; Cobalt-precorrin 4; Cobalt-precorrin 6; Cobalt-dihydro-precorrin 6; Cobalt-precorrin 8; 15,16-Dihydrobiliverdin; 13(1)-Hydroxy-magnesium-protoporphyrin IX 13-monomethyl ester; 13(1)-Oxo-magnesium-protoporphyrin IX 13-monomethyl ester; Divinylprotochlorophyllide; Divinyl chlorophyllide a; Divinylchlorophyll a; Zn-Bacteriochlorophyll a; L-Threonine O-3-phosphate; Fe2+; Fe3+; Heme A; Heme O; Cobalt-precorrin 5A; Cobalt-precorrin 5B; Cobalt-precorrin 7; 7(1)-Hydroxychlorophyllide a; Chlorophyllide b; Cobalt-factor III; Pheophorbide a; Red chlorophyll catabolite; Pyropheophorbide a; Primary fluorescent chlorophyll catabolite; 7(1)-Hydroxychlorophyll a; 3-Vinylbacteriochlorophyllide a; 3-Hydroxyethylbacteriochlorophyllide a; 3-Hydroxyethylchlorophyllide a; Bacteriochlorophyllide a; Bacteriochlorophyllide b; 8-Ethyl-12-methyl-3-vinylbacteriochlorophyllide d; Bacteriochlorophyllide d; Bacteriochlorophyllide c; Bacteriochlorophyll d; Bacteriochlorophyll c; Ferritin; 5-Oxo-delta-bilirubin; Geranylgeranyl bacteriochlorophyllide a; Fe-coproporphyrin III; 8,12-Diethyl-3-vinylbacteriochlorophyllide d; 12-Ethyl-8-propyl-3-vinylbacteriochlorophyllide d; 12-Ethyl-8-isobutyl-3-vinylbacteriochlorophyllide d; 8-Ethyl-12-methylbacteriochlorophyllide d; 8,12-Diethylbacteriochlorophyllide d; 12-Ethyl-8-propylbacteriochlorophyllide d; 12-Ethyl-8-isobutylbacteriochlorophyllide d; Geranylgeranyl bacteriochlorophyllide b; Nickel-sirohydrochlorin; Nickel-sirohydrochlorin a,c-diamide; 15,17(3)-Seco-F430-17(3)-acid; Bacteriochlorophyllide e; Biliverdin-IX-delta; Biliverdin-IX-beta; 5-Hydroxybenzimidazole; 12,18-Didecarboxysiroheme; Dihydro-heme d1; Heme d1; 5-Methoxybenzimidazole; 5-Methoxy-6-methylbenzimidazole

[Modules complete in this genome]
- Heme biosynthesis, plants and bacteria, glutamate => heme (M00121)
- Cobalamin biosynthesis, cobyrinate a,c-diamide => cobalamin (M00122)
- Siroheme biosynthesis, glutamyl-tRNA => siroheme (M00846)

[Related pathways]
- Purine metabolism; Alanine, aspartate and glutamate metabolism; Glycine, serine and threonine metabolism; Riboflavin metabolism
